Cardiolipin Biosynthesis CL(20:5(5Z,8Z,11Z,14Z,17Z)/20:2(11Z,14Z)/18:0/18:2(9Z,12Z)) (SMP0247206)

Organism: Homo sapiens
Category: Metabolite Pathway / Metabolic

Description
Cardiolipin (CL) is an important component of the inner mitochondrial membrane where it constitutes about 20% of the total lipid composition. It is essential for the optimal function of numerous enzymes that are involved in mitochondrial energy metabolism (Wikipedia). Cardiolipin biosynthesis occurs mainly in the mitochondria, but there also exists an alternative synthesis route for CDP-diacylglycerol that takes place in the endoplasmic reticulum. This second route may supplement this pathway. All membrane-localized enzymes are coloured dark green in the image. First, dihydroxyacetone phosphate (or glycerone phosphate) from glycolysis is used by the cytosolic enzyme glycerol-3-phosphate dehydrogenase [NAD(+)] to synthesize sn-glycerol 3-phosphate. Second, the mitochondrial outer membrane enzyme glycerol-3-phosphate acyltransferase esterifies an acyl-group to the sn-1 position of sn-glycerol 3-phosphate to form 1-acyl-sn-glycerol 3-phosphate (lysophosphatidic acid or LPA). Third, the enzyme 1-acyl-sn-glycerol-3-phosphate acyltransferase converts LPA into phosphatidic acid (PA or 1,2-diacyl-sn-glycerol 3-phosphate) by esterifying an acyl-group to the sn-2 position of the glycerol backbone. PA is then transferred to the inner mitochondrial membrane to continue cardiolipin synthesis. Fourth, magnesium-dependent phosphatidate cytidylyltransferase catalyzes the conversion of PA into CDP-diacylglycerol. Fifth, CDP-diacylglycerol--glycerol-3-phosphate 3-phosphatidyltransferase synthesizes phosphatidylglycerophosphate (PGP). Sixth, phosphatidylglycerophosphatase and protein-tyrosine phosphatase dephosphorylates PGP to form phosphatidylglycerol (PG). Last, cardiolipin synthase catalyzes the synthesis of cardiolipin by transferring a phosphatidyl group from a second CDP-diacylglycerol to PG. It requires a divalent metal cation cofactor.

Reactions among these elements
1. Dihydroxyacetone phosphate + NADH => Glycerol 3-phosphate + NAD; catalyst: Glycerol-3-phosphate dehydrogenase [NAD(+)], cytoplasmic (GPD1)
2. Eicosapentaenoyl-CoA + Glycerol 3-phosphate => Coenzyme A + LysoPA(20:5(5Z,8Z,11Z,14Z,17Z)/0:0); catalyst: Glycerol-3-phosphate acyltransferase (GPAM)

Proteins
Glycerol-3-phosphate dehydrogenase [NAD(+)], cytoplasmic (GPD1, P21695); 1-Acyl-sn-glycerol-3-phosphate acyltransferase epsilon (AGPAT5, Q9NUQ2); Phosphatidate cytidylyltransferase 2 (CDS2, O95674); CDP-diacylglycerol--glycerol-3-phosphate 3-phosphatidyltransferase, mitochondrial (PGS1, Q32NB8); Phosphatidylglycerophosphatase and protein-tyrosine phosphatase 1 (PTPMT1, Q8WUK0); Cardiolipin synthase (CRLS1, Q9UJA2); Glycerol-3-phosphate acyltransferase

Genes in the diagram
GPAM

Metabolites
CDP-DG(18:0/18:2(9Z,12Z)); Coenzyme A; Cytidine monophosphate; Cytidine triphosphate; Dihydroxyacetone phosphate; Eicosadienoyl-CoA; Eicosapentaenoyl-CoA; Glycerol 3-phosphate; Hydrogen Ion; LysoPA(20:5(5Z,8Z,11Z,14Z,17Z)/0:0); NAD; NADH; PA(20:5(5Z,8Z,11Z,14Z,17Z)/20:2(11Z,14Z)); PG(16:0/16:0); Phosphate; Pyrophosphate; Water

References
PMID 16678169, PMID 21173190, PMID 22409430, PMID 16460752, PMID 24549054, PMID 7772607, PMID 14702039, PMID 17974005